Path2Models BMID000000140268: Linoleic acid metabolism
Organism: Salmonella enterica subsp. enterica serovar Typhi str. Ty2
2 reactions and 2 genes.
The model assigns no subsystems; reactions are grouped by the KEGG pathway of their KEGG reaction, so a group may be only a fragment of its pathway. Arrows are two-way because the pipeline did not curate directions.

1. 13-HODE:NAD+ oxidoreductase
   H(+) + NADH(2-) + 13-KODE <-> NAD(+) + 13(S)-HODE  (intracellular)
   Genes: t1461
   KEGG R07058

2. Phosphatidylcholine 2-acylhydrolase, EC 3.1.1.4
   linoleate + 1-acylglycerophosphocholine <-> a 1,2-diacyl-sn-glycero-3-phosphocholine + H2O  (intracellular)
   Genes: t3340
   KEGG R07064